One subsystem of iCN718 strain model 509173.8, a genome-scale metabolic model of Acinetobacter baumannii strain 509173.8: 3 reactions and 1 gene.

reaction | equation | compartment | EC | gene rule | PMID
L arganine reversible transport via proton symport | L-Arginine [extracellular space] + H+ [extracellular space] -> L-Arginine [cytosol] + H+ [cytosol] | several | - | - | -
L-arginine transport via ABC system | L-Arginine [extracellular space] + ATP C10H12N5O13P3 [cytosol] + H2O [cytosol] -> ADP C10H12N5O10P2 [cytosol] + L-Arginine [cytosol] + H+ [cytosol] + Phosphate [cytosol] | several | 3.6.3.21 | - | -
Arginine/ornithine antiporter | L-Arginine [extracellular space] + Ornithine [cytosol] -> L-Arginine [cytosol] + Ornithine [extracellular space] | several | - | ABAYE2872 | -

Subsystem: ARG transport